2702.495 (emmamglass/bacterialvaginosis_interactions): Glycerophospholipid metabolism
Organism: Gardnerella vaginalis
7 reactions and 6 genes.
The model file names no subsystems; reactions are grouped by the subsystem or pathway that their identifiers have in BiGG, VMH, KEGG or MetaCyc, so a group may be only a fragment of its pathway.
Gene identifiers with a prefix, such as gva:HMPREF0424_0805, appear to be sequence matches in KEGG and can belong to other species.

1. CTP:phosphatidate cytidyltransferase, EC 2.7.7.41
   CTP + 1,2-diacyl-sn-glycerol 3-phosphate <=> CDP-diacylglycerol + PPi  (cytosol)
   Genes: gva:HMPREF0424_0805

2. CDPdiacylglycerol:sn-glycerol-3-phosphate 3-phosphatidyltransferase, EC 2.7.8.5
   Glycerol-3-phosphate + CDP-diacylglycerol <=> Phosphatidylglycerophosphate + CMP + H+  (cytosol)
   Genes: gva:HMPREF0424_0840 or gva:HMPREF0424_1023

3. Cdp-Diacylglycerol:Phosphatidylglycerol 3-Phosphatidyltransferase, EC 2.7.8.-
   Phosphatidylglycerol + CDP-diacylglycerol <=> Cardiolipin + CMP + H+  (cytosol)
   Genes: gva:HMPREF0424_0802

4. cardiolipin synthase, EC 2.7.8.-
   2 Phosphatidylglycerol <=> Glycerol + Cardiolipin  (cytosol)
   Genes: xph:XppCFBP6546_13635

5. 1.1.1.8-RXN, EC 1.1.1.94
   NAD + Glycerol-3-phosphate <=> NADH + H+ + Glycerone-phosphate  (cytosol)
   Genes: gva:HMPREF0424_1234

6. Glycerol-3-Phosphate Dehydrogenase (Nad(P)+)-(Nadp), EC 1.1.1.94
   NADP + Glycerol-3-phosphate <=> NADPH + H+ + Glycerone-phosphate  (cytosol)
   Genes: gva:HMPREF0424_1234

7. CTP:sn-glycerol-3-phosphate cytidylyltransferase, EC 2.7.7.39
   CTP + Glycerol-3-phosphate <=> CDPglycerol + PPi  (cytosol)